Arginine and Proline Metabolism in an organism or community that the file does not name
Subsystem of target_model_Cluster34_linaridin_t1pks (kaist-sbml/gem), a genome-scale metabolic model of an organism or community that the file does not name. It holds 35 reactions and 68 genes.

1. L-4-hydroxyglutamate semialdehyde dehydrogenase (4HGLSD), EC 1.2.1, 1.2.1.88
   NAD+ + L-4-Hydroxyglutamate semialdehyde + H2O => 2 H+ + NADH + L-erythro-4-Hydroxyglutamate  (cytoplasm)
   Genes: SAP1_RS33980 or SAP1_RS14230

2. L-erythro-4-Hydroxyglutamate:2-oxoglutarate aminotransferase (EHGLAT), EC 2.6.1.23
   L-erythro-4-Hydroxyglutamate + 2-Oxoglutarate => 4-Hydroxy-2-oxoglutarate + L-Glutamate  (cytoplasm)
   Genes: SAP1_RS17065 or SAP1_RS23410 or SAP1_RS25410 or SAP1_RS10605

3. 2-dehydro-3-deoxy-phosphogluconate aldolase (DDPGA), EC 4.1.3.16, 4.1.3.42
   4-Hydroxy-2-oxoglutarate <=> Pyruvate + Glyoxylate  (cytoplasm)
   Genes: SCO0852 or SAP1_RS30375 or SCO3495

4. N-acetylglutamate synthase (ACGS), EC 2.3.1.1
   Acetyl-CoA + L-Glutamate => CoA + H+ + N-Acetyl-L-glutamate  (cytoplasm)
   Genes: SAP1_RS34830

5. acetylglutamate kinase (ACGK), EC 2.7.2.8
   ATP + N-Acetyl-L-glutamate => N-Acetyl-L-glutamyl 5-phosphate + ADP  (cytoplasm)
   Genes: SAP1_RS34835

6. N-acetyl-g-glutamyl-phosphate reductase (AGPR), EC 1.2.1.38
   Phosphate + NADP+ + N-Acetyl-L-glutamate 5-semialdehyde <=> H+ + NADPH + N-Acetyl-L-glutamyl 5-phosphate  (cytoplasm)
   Genes: SAP1_RS34825

7. ornithine transacetylase (ORNTAC), EC 2.3.1.35
   L-Glutamate + N2-Acetyl-L-ornithine <=> Ornithine + N-Acetyl-L-glutamate  (cytoplasm)
   Genes: SAP1_RS34830

8. ornithine carbamoyltransferase (irreversible) (OCBTi)
   Ornithine + Carbamoyl phosphate => H+ + Phosphate + L-Citrulline  (cytoplasm)
   Genes: SAP1_RS12165

9. argininosuccinate synthase (ARGSS), EC 6.3.4.5
   L-Aspartate + L-Citrulline + ATP => H+ + N(omega)-(L-Arginino)succinate + AMP + Diphosphate  (cytoplasm)
   Genes: SAP1_RS34900 or SAP1_RS04485

10. argininosuccinate lyase (ARGSL), EC 4.3.2.1
   N(omega)-(L-Arginino)succinate <=> Fumarate + L-Arginine  (cytoplasm)
   Genes: SAP1_RS34905

11. Arginine Deiminase (ARGD)
   L-Arginine + H2O => L-Citrulline + Ammonium  (cytoplasm)
   Genes: SAP1_RS12170

12. Ornithine Decarboxylase (ORNDC), EC 4.1.1.17
   Ornithine + H+ => CO2 + Putrescine  (cytoplasm)
   Genes: SCO6035

13. Putrescine Transaminase (PTRCTA), EC 2.6.1.29, 2.6.1.82
   Putrescine + 2-Oxoglutarate => L-Glutamate + 4-Aminobutanal  (cytoplasm)
   Genes: SAP1_RS23595 or SAP1_RS11990 or SAP1_RS10325 or SAP1_RS36625 or SAP1_RS17755 or SAP1_RS13505 or SAP1_RS34840 or SAP1_RS08745 or SAP1_RS32985 or SAP1_RS13645 or SAP1_RS36875

14. Aminobutyraldehyde dehydrogenase (ABUTD), EC 1.2.1.-, 1.2.1.19, 1.2.1.3
   NAD+ + H2O + 4-Aminobutanal => 2 H+ + NADH + 4-Aminobutanoate  (cytoplasm)
   Genes: SAP1_RS17825 or SAP1_RS33980 or SAP1_RS06455 or SAP1_RS13545 or SAP1_RS13635 or SAP1_RS27635 or SAP1_RS35785 or SAP1_RS30250 or SAP1_RS04430 or SAP1_RS24095 or SAP1_RS17380 or SAP1_RS08625 or SAP1_RS19705 or SAP1_RS36740 or SAP1_RS13490 or SAP1_RS34645 or SAP1_RS36865 or SAP1_RS25945 or SAP1_RS36965

15. 4-aminobutyrate transaminase (ABTA), EC 2.6.1.19
   2-Oxoglutarate + 4-Aminobutanoate => Succinic semialdehyde + L-Glutamate  (cytoplasm)
   Genes: SAP1_RS23595 or SAP1_RS11990 or SAP1_RS10325 or SAP1_RS36625 or SAP1_RS17755 or SAP1_RS13505 or SAP1_RS12905 or SAP1_RS34840 or SAP1_RS08745 or SAP1_RS13645 or SAP1_RS36875

16. acetylornithine transaminase (ACOTA), EC 2.6.1.11
   2-Oxoglutarate + N2-Acetyl-L-ornithine <=> L-Glutamate + N-Acetyl-L-glutamate 5-semialdehyde  (cytoplasm)
   Genes: SAP1_RS11990 or SAP1_RS10325 or SAP1_RS36625 or SAP1_RS17755 or SAP1_RS13505 or SAP1_RS12905 or SAP1_RS34840 or SAP1_RS08745 or SAP1_RS32985 or SAP1_RS13645 or SAP1_RS36875

17. glutamate 5-kinase (GLU5K), EC 2.7.2.11
   ATP + L-Glutamate => ADP + L-Glutamate 5-phosphate  (cytoplasm)
   Genes: SAP1_RS28305

18. glutamate-5-semialdehyde dehydrogenase (G5SD), EC 1.2.1.41
   H+ + NADPH + L-Glutamate 5-phosphate => L-Glutamate 5-semialdehyde + Phosphate + NADP+  (cytoplasm)
   Genes: SAP1_RS28315

19. L-glutamate 5-semialdehyde dehydratase (spontaneous) (G5SADs)
   L-Glutamate 5-semialdehyde => H2O + H+ + 1-Pyrroline-5-carboxylate  (cytoplasm)
   Genes: none (spontaneous)

20. 1-pyrroline-5-carboxylate dehydrogenase (P5CD), EC 1.2.1.88, 1.5.1.12
   NAD+ + 2 H2O + 1-Pyrroline-5-carboxylate => H+ + NADH + L-Glutamate  (cytoplasm)
   Genes: SAP1_RS33980 or SAP1_RS14230

21. pyrroline-5-carboxylate reductase (P5CR), EC 1.5.1.2
   NADPH + 2 H+ + 1-Pyrroline-5-carboxylate => L-Proline + NADP+  (cytoplasm)
   Genes: SAP1_RS24465

22. L-Glutamate 5-semialdehyde:NAD+ oxidoreductase (PUTA3), EC 1.2.1.88, 1.5.1.12
   L-Glutamate 5-semialdehyde + NAD+ + H2O => 2 H+ + NADH + L-Glutamate  (cytoplasm)
   Genes: SAP1_RS33980 or SAP1_RS14230

23. succinate-semialdehyde dehydrogenase (NADP) (SSALy), EC 1.2.1.16, 1.2.1.79
   Succinic semialdehyde + H2O + NADP+ => 2 H+ + NADPH + Succinate  (cytoplasm)
   Genes: SAP1_RS17825 or SAP1_RS33980 or SAP1_RS06455 or SAP1_RS13545 or SAP1_RS13635 or SAP1_RS27635 or SAP1_RS35785 or SAP1_RS30250 or SAP1_RS04430 or SAP1_RS24095 or SAP1_RS17380 or SAP1_RS08625 or SAP1_RS19705 or SAP1_RS36740 or SAP1_RS13490 or SAP1_RS34645 or SAP1_RS36865 or SAP1_RS25945 or SAP1_RS36965 or SAP1_RS17825 or SAP1_RS33980 or SAP1_RS06455 or SAP1_RS13545 or SAP1_RS13635 or SAP1_RS27635 or SAP1_RS35785 or SAP1_RS30250 or SAP1_RS04430 or SAP1_RS24095 or SAP1_RS17380 or SAP1_RS08625 or SAP1_RS19705 or SAP1_RS36740 or SAP1_RS13490 or SAP1_RS34645 or SAP1_RS36865 or SAP1_RS25945 or SAP1_RS36965

24. ornithine transaminase (ORNTA), EC 2.6.1.13
   Ornithine + 2-Oxoglutarate => L-Glutamate + L-Glutamate 5-semialdehyde  (cytoplasm)
   Genes: SAP1_RS23595 or SAP1_RS11990 or SAP1_RS10325 or SAP1_RS36625 or SAP1_RS17755 or SAP1_RS13505 or SAP1_RS12905 or SAP1_RS34840 or SAP1_RS08745 or SAP1_RS32985 or SAP1_RS13645 or SAP1_RS36875

25. adenosylmethionine decarboxylase (ADMDC), EC 4.1.1.50
   S-Adenosyl-L-methionine + H+ => S-Adenosylmethioninamine + CO2  (cytoplasm)

26. aminopropylcadaverine synthase (APCS), EC 2.5.1, 2.5.1.16
   S-Adenosylmethioninamine + 1,5-Diaminopentane => 5-Methylthioadenosine + H+ + N-3-aminopropyl-1,5-diaminopentane  (cytoplasm)
   Genes: SAP1_RS23425

27. methylthioadenosine nucleosidase (MTAN), EC 3.2.2.16, 3.2.2.9
   H2O + 5-Methylthioadenosine => Adenine + 5-Methylthio-D-ribose  (cytoplasm)
   Genes: SCO5431

28. agmatine deiminase (AGMD)
   Agmatine + H2O => Ammonium + N-Carbamoylputrescine  (cytoplasm)
   Genes: SAP1_RS14190

29. N-carbamoylputrescine amidase (CPTRCA)
   2 H+ + N-Carbamoylputrescine + H2O => CO2 + Ammonium + Putrescine  (cytoplasm)
   Genes: SAP1_RS10330 or SAP1_RS10315

30. agmatinase (AGMT), EC 3.5.3.11
   Agmatine + H2O => Putrescine + Urea  (cytoplasm)
   Genes: SAP1_RS27340

31. urease (UREA), EC 3.5.1.5
   2 H+ + Urea + H2O => 2 Ammonium + CO2  (cytoplasm)
   Genes: (SAP1_RS36595 and SAP1_RS14195 and SAP1_RS36590 and SAP1_RS36585) or (SAP1_RS14200 and SAP1_RS36595 and SAP1_RS14195)

32. aminopeptidase (pro-gly) (AMPTASEPG)
   H2O + L-Prolinylglycine => L-Proline + Glycine  (cytoplasm)
   Genes: SAP1_RS27910 or SAP1_RS19560 or SAP1_RS32060 or SAP1_RS27990 or SAP1_RS27910 or SAP1_RS19560 or SAP1_RS32060 or SAP1_RS27990

33. carbamoyl-phosphate synthase (glutamine-hydrolysing) (CBPS), EC 6.3.5.5
   Bicarbonate + H2O + 2 ATP + L-Glutamine => Phosphate + 2 H+ + L-Glutamate + Carbamoyl phosphate + 2 ADP  (cytoplasm)
   Genes: SAP1_RS35390 and SAP1_RS35385

34. L-hydroxyproline reductase (NADP) (HPROb), EC 1.5.1.12, 1.5.1.2
   NADPH + 2 H+ + L-1-Pyrroline-3-hydroxy-5-carboxylate => trans-4-Hydroxy-L-proline + NADP+  (cytoplasm)
   Genes: SAP1_RS24465

35. L-1-pyrroline-3-hydroxy-5-carboxylate dehydrogenase (PHCD), EC 1.2.1.88, 1.5.1, 1.5.1.12
   NAD+ + L-1-Pyrroline-3-hydroxy-5-carboxylate + 2 H2O => H+ + NADH + L-erythro-4-Hydroxyglutamate  (cytoplasm)
   Genes: SAP1_RS33980 or SAP1_RS14230